Pathway: Glyoxylate and dicarboxylate metabolism - Klebsiella variicola DX120E
KEGG pathway kvd00630
Organism: Klebsiella variicola DX120E (Prokaryotes > Bacteria > Enterobacteria > Klebsiella)
The steps and any description are KEGG's general ones. This genome's genes are matched to them by orthology.
Class: Metabolism > Carbohydrate metabolism

[Glyoxylate cycle (module M00012, complete in this genome)]
1. Acetyl-CoA + Oxaloacetate <=> Citrate. Citrate + CoA <=> Acetyl-CoA + H2O + Oxaloacetate (R00351, EC 2.3.3.1). Catalysed by citrate synthase: KR75_14275, KR75_15585.
2. Citrate <=> cis-Aconitate. Citrate <=> cis-Aconitate + H2O (R01325, EC 4.2.1.3). Catalysed by aconitate hydratase: KR75_18945; aconitate hydratase 2 / 2-methylisocitrate dehydratase: KR75_12410.
3. cis-Aconitate <=> Isocitrate. Isocitrate <=> cis-Aconitate + H2O (R01900, EC 4.2.1.3). Catalysed by aconitate hydratase: KR75_18945; aconitate hydratase 2 / 2-methylisocitrate dehydratase: KR75_12410.
4. Isocitrate => Glyoxylate. Isocitrate <=> Succinate + Glyoxylate (R00479, EC 4.1.3.1). Catalysed by isocitrate/methylisocitrate lyase: KR75_09510.
5. Acetyl-CoA + Glyoxylate <=> (S)-Malate. (S)-Malate + CoA <=> Acetyl-CoA + H2O + Glyoxylate (R00472, EC 2.3.3.9). Catalysed by malate synthase: KR75_09505.
6. (S)-Malate <=> Oxaloacetate. (S)-Malate + NAD+ <=> Oxaloacetate + NADH + H+ (R00342, EC 1.1.1.37). Catalysed by malate dehydrogenase: KR75_05760.

[Further reactions]
  Acetyl-CoA => Acetoacetyl-CoA. 2 Acetyl-CoA <=> CoA + Acetoacetyl-CoA (R00238, EC 2.3.1.9). Catalysed by acetyl-CoA C-acetyltransferase: KR75_23135, KR75_03925, KR75_19815.
  2-Phosphoglycolate => Glycolate. 2-Phosphoglycolate + H2O <=> Glycolate + Orthophosphate (R01334, EC 3.1.3.18). Catalysed by phosphoglycolate phosphatase: KR75_06330.
  Hydrogen peroxide => Oxygen. 2 Hydrogen peroxide <=> Oxygen + 2 H2O (R00009, EC 1.11.1.6). Catalysed by catalase: KR75_18755.
  Glycine => L-Serine. 5,10-Methylenetetrahydrofolate + Glycine + H2O <=> Tetrahydrofolate + L-Serine (R00945, EC 2.1.2.1). Catalysed by glycine hydroxymethyltransferase: KR75_01895.
  Hydroxypyruvate => D-Glycerate. D-Glycerate + NAD+ <=> Hydroxypyruvate + NADH + H+ (R01388, EC 1.1.1.81). Catalysed by glyoxylate/hydroxypyruvate/2-ketogluconate reductase: KR75_07135; glyoxylate/hydroxypyruvate reductase: KR75_02485, KR75_17455.
  Hydroxypyruvate => D-Glycerate. D-Glycerate + NADP+ <=> Hydroxypyruvate + NADPH + H+ (R01392, EC 1.1.1.79, 1.1.1.81). Catalysed by glyoxylate/hydroxypyruvate/2-ketogluconate reductase: KR75_07135; glyoxylate/hydroxypyruvate reductase: KR75_02485, KR75_17455.
  Glycine => Ammonia. Glycine + Tetrahydrofolate + NAD+ <=> 5,10-Methylenetetrahydrofolate + Ammonia + CO2 + NADH + H+ (R01221, EC 1.4.1.27). Catalysed by glycine cleavage system P protein (glycine dehydrogenase): KR75_04310; dihydrolipoyl dehydrogenase: KR75_12390, KR75_13125; glycine cleavage system T protein (aminomethyltransferase): gcvT (KR75_04320); glycine cleavage system H protein: KR75_04315.
  Formate <=> CO2. Formate + NAD+ <=> H+ + CO2 + NADH (R00519, EC 1.17.1.9). Catalysed by formate dehydrogenase major subunit: KR75_08470, KR75_08465; formate dehydrogenase iron-sulfur subunit: KR75_08460; formate dehydrogenase subunit gamma: KR75_08455.
  Glycolaldehyde <=> Glycolate. Glycolaldehyde + NAD+ + H2O <=> Glycolate + NADH + H+ (R01333, EC 1.2.1.21). Catalysed by lactaldehyde dehydrogenase / glycolaldehyde dehydrogenase: KR75_19875.
  Glycolate <=> Glyoxylate. Glycolate + NADP+ <=> Glyoxylate + NADPH + H+ (R00465, EC 1.1.1.79). Catalysed by glyoxylate/hydroxypyruvate/2-ketogluconate reductase: KR75_07135; glyoxylate/hydroxypyruvate reductase: KR75_02485, KR75_17455.
  L-Glutamate => L-Glutamine. ATP + L-Glutamate + Ammonia <=> ADP + Orthophosphate + L-Glutamine (R00253, EC 6.3.1.2). Catalysed by glutamine synthetase: KR75_08405.
  D-Glycerate <=> 2-Hydroxy-3-oxopropanoate. D-Glycerate + NAD+ <=> 2-Hydroxy-3-oxopropanoate + NADH + H+ (R01745, EC 1.1.1.60). Catalysed by 2-hydroxy-3-oxopropionate reductase: KR75_05210.
  D-Glycerate <=> 2-Hydroxy-3-oxopropanoate. D-Glycerate + NADP+ <=> 2-Hydroxy-3-oxopropanoate + NADPH + H+ (R01747, EC 1.1.1.60). Catalysed by 2-hydroxy-3-oxopropionate reductase: KR75_05210.
  D-Glycerate => 2-Phospho-D-glycerate. D-Glycerate + ATP <=> 2-Phospho-D-glycerate + ADP (R08572, EC 2.7.1.165). Catalysed by glycerate 2-kinase: KR75_05205, KR75_03280; glycerate 2-kinase: KR75_18855.
  Acetate => Acetyl-CoA. ATP + Acetate + CoA <=> AMP + Diphosphate + Acetyl-CoA (R00235, EC 6.2.1.1). Catalysed by acetyl-CoA synthetase: KR75_09920.
  (R,R)-Tartaric acid <=> Oxaloacetate. (R,R)-Tartaric acid <=> Oxaloacetate + H2O (R00339, EC 4.2.1.32). Catalysed by L(+)-tartrate dehydratase alpha subunit: KR75_05740; L(+)-tartrate dehydratase beta subunit: KR75_05735.
  4-Hydroxy-2-oxoglutarate <=> Pyruvate + Glyoxylate (R00470, EC 4.1.3.42). Catalysed by 2-dehydro-3-deoxyphosphogluconate aldolase / (4S)-4-hydroxy-2-oxoglutarate aldolase: KR75_25155.
  N-Formylderivatives => Formate. 10-Formyltetrahydrofolate + H2O <=> Formate + Tetrahydrofolate (R00944, EC 3.5.1.10). Catalysed by formyltetrahydrofolate deformylase: KR75_24390.
  Ethylene glycol <=> Glycolaldehyde. Ethylene glycol + NAD+ <=> Glycolaldehyde + NADH + H+ (R01781, EC 1.1.1.77). Catalysed by lactaldehyde reductase: KR75_03400.
  meso-Tartaric acid <=> 2-Hydroxy-3-oxosuccinate. meso-Tartaric acid + NAD+ <=> 2-Hydroxy-3-oxosuccinate + NADH + H+ (R02545, EC 1.1.1.93). Catalysed by tartrate dehydrogenase/decarboxylase / D-malate dehydrogenase: KR75_17245, KR75_18850.
  (R,R)-Tartaric acid <=> 2-Hydroxy-3-oxosuccinate. (R,R)-Tartaric acid + NAD+ <=> 2-Hydroxy-3-oxosuccinate + NADH + H+ (R06180, EC 1.1.1.93). Catalysed by tartrate dehydrogenase/decarboxylase / D-malate dehydrogenase: KR75_17245, KR75_18850.

[Compounds on the reference map, across all species]
Oxygen; CO2; Ammonia; Pyruvate; Acetyl-CoA; L-Glutamate; 2-Oxoglutarate; Hydrogen peroxide; Acetate; Oxaloacetate; Glycine; Succinate; Glyoxylate; Formate; L-Glutamine; L-Serine; Succinyl-CoA; Propanoyl-CoA; Glycerone phosphate; Butanoyl-CoA; (S)-Malate; Citrate; Glycolate; Hydroxypyruvate; 3-Phospho-D-glycerate; Oxalate; D-Glycerate; Glycolaldehyde; Isocitrate; Oxalyl-CoA; Acetoacetyl-CoA; cis-Aconitate; meso-Tartaric acid; 2-Phospho-D-glycerate; (S)-Methylmalonyl-CoA; Formyl-CoA; Crotonoyl-CoA; Pentanoyl-CoA; (R,R)-Tartaric acid; Dihydroxyfumarate; 2-Phosphoglycolate; 4-Hydroxy-2-oxoglutarate; 2-Hydroxy-3-oxopropanoate; D-Ribulose 1,5-bisphosphate; (R)-Methylmalonyl-CoA; Ethylene glycol; Mesaconate; 3-Ethylmalate; 3-Oxalomalate; 3-Propylmalate; Formyl phosphate; 2-Hydroxy-3-oxoadipate; 2-Hydroxy-3-oxosuccinate; trans-2,3-Epoxysuccinate; (R)-3-Hydroxybutanoyl-CoA; L-threo-3-Methylaspartate; L-Malyl-CoA; L-erythro-3-Methylmalyl-CoA; 2-Methylfumaryl-CoA; N-Formylderivatives; (2S)-Ethylmalonyl-CoA; (2S)-Methylsuccinyl-CoA; (2R)-Ethylmalonyl-CoA; D-Ribulose 1-phosphate

[Modules complete in this genome]
  Glyoxylate cycle (M00012)
  Glycine cleavage system (M00621)

[Related pathways]
  Glycolysis / Gluconeogenesis; Citrate cycle (TCA cycle); Pentose phosphate pathway; Ascorbate and aldarate metabolism; Fatty acid degradation; Purine metabolism; Alanine, aspartate and glutamate metabolism; Glycine, serine and threonine metabolism; Pyruvate metabolism; Carbon fixation by Calvin cycle; Vitamin B6 metabolism; Nitrogen metabolism
